Histidine metabolism in Methylomicrobium alcaliphilum (strain DSM 19304 / NCIMB 14124 / VKM B-2133 / 20Z)
Subsystem of Path2Models BMID000000140430, a genome-scale metabolic model of Methylomicrobium alcaliphilum (strain DSM 19304 / NCIMB 14124 / VKM B-2133 / 20Z). It holds 11 reactions and 25 genes.
The model assigns no subsystems; reactions are grouped by the KEGG pathway of their KEGG reaction, so a group may be only a fragment of its pathway. Arrows are two-way because the pipeline did not curate directions.

1. L-histidine ammonia-lyase (urocanate-forming), EC 4.3.1.3
   NH4(+) + trans-urocanate <=> L-histidine zwitterion  (intracellular)
   Genes: MEALZ_3627 or MetaCyc_GJFB_3652_MONOMER

2. L-histidinal:NAD+ oxidoreductase, EC 1.1.1.23
   H2O + L-histidinal + NAD(+) <=> 2 H(+) + NADH(2-) + L-histidine zwitterion  (intracellular)
   Genes: MEALZ_0636 or MetaCyc_GJFB_644_MONOMER

3. L-Histidinol:NAD+ oxidoreductase, EC 1.1.1.23
   H(+) + NADH(2-) + L-histidinal <=> L-histidinol(1+) + NAD(+)  (intracellular)
   Genes: MEALZ_0636 or MetaCyc_GJFB_644_MONOMER

4. L-Histidinol-phosphate phosphohydrolase, EC 3.1.3.15
   L-histidinol(1+) + phosphate <=> L-histidinol phosphate(1-) + H2O  (intracellular)
   Genes: MetaCyc_GJFB_73_MONOMER

5. 5-Amino-2-oxopentanoate:2-oxoglutarate aminotransferase, EC 2.6.1.9
   3-(imidazol-4-yl)-2-oxopropyl phosphate(2-) + L-glutamate <=> L-histidinol phosphate(1-) + 2-oxoglutarate  (intracellular)
   Genes: MEALZ_0635 or MEALZ_2497 or MetaCyc_GJFB_643_MONOMER or MetaCyc_GJFB_2512_MONOMER

6. 1-(5-phospho-D-ribosyl)-ATP:diphosphate phospho-alpha-D-ribosyl-transferase, EC 2.4.2.17
   ATP + 5-phosphoribosyl diphosphate <=> diphosphate(3-) + 1-(5-phospho-D-ribosyl)-ATP  (intracellular)
   Genes: MEALZ_0637 or MEALZ_3059 or MetaCyc_GJFB_645_MONOMER or MetaCyc_GJFB_3077_MONOMER

7. Phosphoribosyl-ATP pyrophosphohydrolase, EC 3.6.1.31
   H(+) + diphosphate(3-) + 1-(5-phosphoribosyl)-5'-AMP <=> 1-(5-phospho-D-ribosyl)-ATP + H2O  (intracellular)
   Genes: MEALZ_0078 or MetaCyc_GJFB_644_MONOMER

8. D-erythro-1-(Imidazol-4-yl)glycerol 3-phosphate hydro-lyase, EC 4.2.1.19
   3-(imidazol-4-yl)-2-oxopropyl phosphate(2-) + H2O <=> D-erythro-1-(imidazol-4-yl)glycerol 3-phosphate(2-)  (intracellular)
   Genes: MEALZ_0073 or MetaCyc_GJFB_73_MONOMER

9. R04558, EC 2.4.2.-, 4.1.3.-
   H(+) + D-erythro-1-(imidazol-4-yl)glycerol 3-phosphate(2-) + 5-amino-1-(5-phospho-D-ribosyl)imidazole-4-carboxamide(2-) + L-glutamate <=> 5-[(5-phospho-1-deoxy-D-ribulos-1-ylimino)methylamino]-1-(5-phospho-D-ribosyl)imidazole-4-carboxamide + L-glutamine zwitterion  (intracellular)
   Genes: MEALZ_0076 or MEALZ_0074 or MetaCyc_GJFB_74_MONOMER

10. N-(5'-Phospho-D-ribosylformimino)-5-amino-1- (5''-phospho-D-ribosyl)-4-imidazolecarboxamide ketol-isomerase, EC 5.3.1.16
   1-(5-phospho-D-ribosyl)-5-[(5-phospho-D-ribosylamino)methylideneamino]imidazole-4-carboxamide(4-) <=> 5-[(5-phospho-1-deoxy-D-ribulos-1-ylimino)methylamino]-1-(5-phospho-D-ribosyl)imidazole-4-carboxamide  (intracellular)
   Genes: MEALZ_0075 or MEALZ_2432 or MetaCyc_GJFB_75_MONOMER

11. 1-(5-phospho-D-ribosyl)-AMP 1,6-hydrolase, EC 3.5.4.19
   1-(5-phospho-D-ribosyl)-5-[(5-phospho-D-ribosylamino)methylideneamino]imidazole-4-carboxamide(4-) <=> 1-(5-phosphoribosyl)-5'-AMP + H2O  (intracellular)
   Genes: MEALZ_0077 or MEALZ_0824 or MetaCyc_GJFB_77_MONOMER or MetaCyc_GJFB_833_MONOMER

Genes: MEALZ_3627, MetaCyc_GJFB_3652_MONOMER, MEALZ_0637, MEALZ_3059, MetaCyc_GJFB_645_MONOMER, MetaCyc_GJFB_3077_MONOMER, MEALZ_0636, MetaCyc_GJFB_644_MONOMER, MEALZ_0635, MEALZ_2497, MetaCyc_GJFB_643_MONOMER, MetaCyc_GJFB_2512_MONOMER, MEALZ_0073, MetaCyc_GJFB_73_MONOMER, MEALZ_0075, MEALZ_2432, MetaCyc_GJFB_75_MONOMER, MEALZ_0077, MEALZ_0824, MetaCyc_GJFB_77_MONOMER, MetaCyc_GJFB_833_MONOMER, MEALZ_0078, MEALZ_0076, MEALZ_0074, MetaCyc_GJFB_74_MONOMER